AGORA2 Clostridiales bacterium mt11: Nucleotide salvage pathway
Organism: Clostridiales bacterium mt11
3 reactions and 4 genes.

- Guanine + 5-Phospho-alpha-D-ribose 1-diphosphate => GMP + Diphosphate in the cytosol. Guanine Phosphoribosyltransferase (EC 2.4.2.22, 2.4.2.7, 2.4.2.8), encoded by BN2005_RS02185 or BN2005_RS12225.
- Hypoxanthine + 5-Phospho-alpha-D-ribose 1-diphosphate => IMP + Diphosphate in the cytosol. Hypoxanthine Phosphoribosyltransferase (Hypoxanthine) (EC 2.4.2.8), encoded by BN2005_RS12225 or BN2005_RS02185.
- 5-Phospho-alpha-D-ribose 1-diphosphate + uracil => Diphosphate + UMP in the cytosol. uracil phosphoribosyltransferase (EC 2.4.2.9), encoded by BN2005_RS16045 and BN2005_RS07855.

Genes: BN2005_RS02185, BN2005_RS12225, BN2005_RS16045, BN2005_RS07855